One subsystem of lane122s000540_bin.2.p (franciscozorrilla/soil_auxo), a genome-scale metabolic model of an organism or community that the file does not name: 24 reactions and 29 genes.
The model file names no subsystems; reactions are grouped by the subsystem or pathway that their identifiers have in BiGG, VMH, KEGG or MetaCyc, so a group may be only a fragment of its pathway.

reaction | equation | compartment | EC | gene rule | PMID
Alpha amylase | Starch -> Dextrin | extracellular space | 3.2.1.1 | NODE_4_length_438436_cov_103_358991_278 | -
Aldehyde dehydrogenase  propanal  NAD | H2O + Nicotinamide adenine dinucleotide + Propanal -> 2 H+ + Nicotinamide adenine dinucleotide - reduced + Propionate (n-C3:0) | cytosol | - | NODE_2_length_1045098_cov_75_010510_106 or NODE_3_length_989594_cov_103_351941_187 or NODE_3_length_989594_cov_103_351941_83 | -
Aldehyde dehydrogenase  aminoacetaldehyde  NAD | Aminoacetaldehyde C2H5NO + H2O + Nicotinamide adenine dinucleotide -> Glycine + 2 H+ + Nicotinamide adenine dinucleotide - reduced | cytosol | - | NODE_2_length_1045098_cov_75_010510_106 or NODE_3_length_989594_cov_103_351941_187 or NODE_3_length_989594_cov_103_351941_83 | -
Aldehyde dehydrogenase  methylmalonate semialdehyde  NAD | H2O + S Methylmalonate semialdehyde + Nicotinamide adenine dinucleotide -> 2 H+ + Methylmalonate + Nicotinamide adenine dinucleotide - reduced | cytosol | - | NODE_2_length_1045098_cov_75_010510_106 or NODE_3_length_989594_cov_103_351941_187 or NODE_3_length_989594_cov_103_351941_83 | -
Aldehyde dehydrogenase  hexanal  NAD | H2O + Hexanal + Nicotinamide adenine dinucleotide -> 2 H+ + Hexanoate (n-C6:0) + Nicotinamide adenine dinucleotide - reduced | cytosol | 1.2.1.3, 1.2.1.36, 1.2.1.48, 1.2.1.5 | NODE_2_length_1045098_cov_75_010510_106 or NODE_3_length_989594_cov_103_351941_187 or NODE_3_length_989594_cov_103_351941_83 | -
Arabinose reductase | L-Arabinose + H+ + Nicotinamide adenine dinucleotide phosphate - reduced <-> L Arabinitol + Nicotinamide adenine dinucleotide phosphate | cytosol | 1.1.1.2, 1.1.1.21 | NODE_2_length_1045098_cov_75_010510_918 or NODE_3_length_989594_cov_103_351941_731 | -
Beta glucosidase  cellobiose | Cellobiose + H2O -> 2 D-Glucose | extracellular space | 3.2.1.21, 3.2.1.74 | NODE_3_length_989594_cov_103_351941_143 | -
Beta glucosidase  methyl alpha D glucoside | H2O + Alpha Methyl D glucoside -> D-Glucose + Methanol | extracellular space | 3.2.1.21 | NODE_3_length_989594_cov_103_351941_143 | -
Beta glucosidase | H2O + Beta Methylglucoside -> D-Glucose + Methanol | extracellular space | 3.2.1.21 | NODE_3_length_989594_cov_103_351941_143 | -
FORAMD | Formamide + H2O -> Formate + Ammonium | cytosol | 3.5.1.49 | - | -
Galactarate dehydratase | D Galactarate -> 5 Dehydro 4 deoxy D glucarate + H2O | cytosol | 4.2.1.42 | NODE_4_length_438436_cov_103_358991_331 | -
5 dehydro 4 deoxyglucarate dehydratase | 5 Dehydro 4 deoxy D glucarate + H+ -> 2 5 Dioxopentanoate + CO2 + H2O | cytosol | - | NODE_4_length_438436_cov_103_358991_336 | -
Glucarate dehydratase | D-Glucarate -> 5 Dehydro 4 deoxy D glucarate + H2O | cytosol | 4.2.1.40 | NODE_4_length_438436_cov_103_358991_333 | -
Glyoxalate carboligase | 2 Glyoxylate + H+ -> 2 Hydroxy 3 oxopropanoate + CO2 | cytosol | 4.1.1.47 | NODE_4_length_438436_cov_103_358991_142 | -
2 hydroxy 3 oxopropionate reductase  NAD | (R)-Glycerate + Nicotinamide adenine dinucleotide <-> 2 Hydroxy 3 oxopropanoate + H+ + Nicotinamide adenine dinucleotide - reduced | cytosol | 1.1.1.60 | NODE_1_length_1058893_cov_77_315366_506 | -
Gluconokinase | ATP + D Gluconate <-> 6-Phospho-D-gluconate + ADP + H+ | cytosol | 2.7.1.12 | NODE_3_length_989594_cov_103_351941_62 | -
Inositol catabolic reactions  lumped | 2-Inosose + ATP -> ADP + Dihydroxyacetone phosphate + 2 H+ + Malonate semialdehyde | cytosol | - | NODE_3_length_989594_cov_103_351941_102 and NODE_3_length_989594_cov_103_351941_94 and NODE_3_length_989594_cov_103_351941_95 and NODE_3_length_989594_cov_103_351941_96 and NODE_3_length_989594_cov_103_351941_97 | -
Alpha N arabinofuranosidase | Alpha L Arabinan + 3 H2O -> 3 L-Arabinose | extracellular space | - | NODE_2_length_1045098_cov_75_010510_863 or NODE_2_length_1045098_cov_75_010510_886 | -
Methyl cis aconitase | 2-Methylcitrate <-> Methylisocitrate | cytosol | - | NODE_2_length_1045098_cov_75_010510_413 | -
Maltodextrin glucosidase  dextrin | Dextrin + 2 H2O -> 2 D-Glucose | cytosol | - | NODE_3_length_989594_cov_103_351941_616 | -
B phosphoglucomutase | Beta D glucose 6 phosphate <-> Beta D Glucose 1 phosphate | cytosol | 5.4.2.6 | NODE_3_length_989594_cov_103_351941_617 | -
Salicin 6 phosphate glucohydrolase | H2O + Salicin 6-phosphate -> 2 Hydroxymethyl phenol + D-Glucose 6-phosphate | cytosol | 3.2.1.86 | NODE_3_length_989594_cov_103_351941_214 or NODE_3_length_989594_cov_103_351941_57 | -
Succinate dehydrogenase | Flavin adenine dinucleotide reduced [cytosol] + 2 H+ [extracellular space] + Menaquinone 7 [cytosol] -> Flavin adenine dinucleotide oxidized [cytosol] + 2 H+ [cytosol] + Menaquinol 7 [cytosol] | several | - | NODE_2_length_1045098_cov_75_010510_856 and NODE_2_length_1045098_cov_75_010510_857 and NODE_2_length_1045098_cov_75_010510_858 | -
Tartrate decarboxylase | H+ + L-tartrate -> CO2 + (R)-Glycerate | cytosol | 4.1.1.73 | NODE_4_length_438436_cov_103_358991_178 | -

Genes: NODE_4_length_438436_cov_103_358991_278, NODE_2_length_1045098_cov_75_010510_106, NODE_3_length_989594_cov_103_351941_187, NODE_3_length_989594_cov_103_351941_83, NODE_2_length_1045098_cov_75_010510_918, NODE_3_length_989594_cov_103_351941_731, NODE_3_length_989594_cov_103_351941_143, NODE_4_length_438436_cov_103_358991_336, NODE_4_length_438436_cov_103_358991_331, NODE_4_length_438436_cov_103_358991_333, NODE_4_length_438436_cov_103_358991_142, NODE_3_length_989594_cov_103_351941_62, NODE_1_length_1058893_cov_77_315366_506, NODE_3_length_989594_cov_103_351941_102, NODE_3_length_989594_cov_103_351941_94, NODE_3_length_989594_cov_103_351941_95, NODE_3_length_989594_cov_103_351941_96, NODE_3_length_989594_cov_103_351941_97, NODE_2_length_1045098_cov_75_010510_863, NODE_2_length_1045098_cov_75_010510_886, NODE_2_length_1045098_cov_75_010510_413, NODE_3_length_989594_cov_103_351941_616, NODE_3_length_989594_cov_103_351941_617, NODE_3_length_989594_cov_103_351941_214, NODE_3_length_989594_cov_103_351941_57, NODE_2_length_1045098_cov_75_010510_856, NODE_2_length_1045098_cov_75_010510_857, NODE_2_length_1045098_cov_75_010510_858, NODE_4_length_438436_cov_103_358991_178

Subsystem: Carbohydrates and related molecules